GCA_042849935.1 (dienerlab/2026_strain_course): L-arginine biosynthesis IV (archaebacteria)
Organism: an organism or community that the file does not name
5 reactions and 8 genes.

1. hydrogen-carbonate:L-glutamine amido-ligase (ADP-forming, carbamate-phosphorylating) (rxn00414_c0), EC 6.3.5.5
   H2O + 2 ATP + L-Glutamine + H2CO3 -> Phosphate + 2 H+ + 2 ADP + L-Glutamate + Carbamoylphosphate  (cytosol)
   Genes: BAABZL010000001_1_1658 and BAABZL010000001_1_1659

2. Carbamoyl-phosphate:L-ornithine carbamoyltransferase (rxn01019_c0), EC 2.1.3.3
   Carbamoylphosphate + Ornithine -> Phosphate + H+ + Citrulline  (cytosol)
   Genes: BAABZL010000001_1_1985 or BAABZL010000001_1_3636 or BAABZL010000001_1_3691 or BAABZL010000001_1_3777

3. L-Citrulline:L-aspartate ligase (AMP-forming) (rxn01434_c0), EC 6.3.4.5
   ATP + L-Aspartate + Citrulline -> PPi + 2 H+ + AMP + L-Argininosuccinate  (cytosol)
   Genes: BAABZL010000001_1_4374

4. 2-(Nomega-L-arginino)succinate arginine-lyase (fumarate-forming) (rxn00802_c0), EC 4.3.2.1
   L-Argininosuccinate <-> Fumarate + L-Arginine  (cytosol)
   Genes: BAABZL010000001_1_4384

5. rxn07456 (rxn07456_c0), EC 6.3.5.5
   2 ATP + NH3 + H2CO3 -> Phosphate + 2 H+ + 2 ADP + Carbamoylphosphate  (cytosol)
   Genes: BAABZL010000001_1_1658 and BAABZL010000001_1_1659

Genes: BAABZL010000001_1_1658, BAABZL010000001_1_1659, BAABZL010000001_1_4384, BAABZL010000001_1_1985, BAABZL010000001_1_3636, BAABZL010000001_1_3691, BAABZL010000001_1_3777, BAABZL010000001_1_4374